SRR9206459.asm1 (Gibbons-Lab/2021_microbiome_course_data): Aromatic Compound degradation
Organism: an organism or community that the file does not name
4 reactions and 2 genes.
The model file names no subsystems; reactions are grouped by the subsystem or pathway that their identifiers have in BiGG, VMH, KEGG or MetaCyc, so a group may be only a fragment of its pathway.

reaction | equation | compartment | EC | gene rule | PMID
BCOALIG: Benzoate CoA ligase | ATP + Benzoate + CoA + 4 H+ -> AMP + Benzoyl-CoA + Diphosphate | cytosol | 6.2.1.25 | k141_2_173 | -
SUCBZT1: Succinyl:benzoate CoA transferase | Benzoate + 4 H+ + Succinyl-CoA <-> Benzoyl-CoA + Succinate | cytosol | - | k141_35_4 | -
SUCBZT2: Succinyl:4-hydroxybenzoate CoA transferase | 4-Hydroxybenzoate + Succinyl-CoA <-> 4 hydroxybenoyl CoA + Succinate | cytosol | - | k141_35_4 | -
BCOALIG2: 4-hydroxybenzoate--coenzyme A ligase | 4-Hydroxybenzoate + ATP + CoA -> 4 hydroxybenoyl CoA + AMP + Diphosphate | cytosol | 6.2.1.27 | k141_2_173 | -

Genes: k141_2_173, k141_35_4